Sterol Biosynthesis in Saccharomyces cerevisiae S288C
Subsystem of cerevisiaeMod2 (notblank/Sacaromises-B-and-C), a genome-scale metabolic model of Saccharomyces cerevisiae S288C. It holds 7 reactions and 5 genes.
The model file names no subsystems; reactions are grouped by the subsystem or pathway that their identifiers have in BiGG, VMH, KEGG or MetaCyc, so a group may be only a fragment of its pathway.

1. Hydroxymethylglutaryl CoA reductase, EC 1.1.1.34
   CoA + R Mevalonate + 2 NADP+ ⇌ 2 H+ + Hydroxymethylglutaryl CoA + 2 NADPH  (cytosol)
   Genes: HMG2 or HMG1

2. Mevalonate kinase  atp, EC 2.7.1.36
   ATP + R Mevalonate → R 5 Phosphomevalonate + ADP + H+  (cytosol)
   Genes: ERG12

3. Phosphomevalonate kinase, EC 2.7.4.2
   R 5 Phosphomevalonate + ATP → R 5 Diphosphomevalonate + ADP  (cytosol)
   Genes: ERG8

4. Diphosphomevalonate decarboxylase, EC 4.1.1.33
   R 5 Diphosphomevalonate + ATP → ADP + CO2 + Isopentenyl diphosphate + Phosphate  (cytosol)
   Genes: MVD1

5. Mevalonate kinase  ctp, EC 2.7.1.36
   CTP + R Mevalonate → R 5 Phosphomevalonate + CDP + H+  (cytosol)
   Genes: ERG12

6. Mevalonate kinase  gtp, EC 2.7.1.36
   GTP + R Mevalonate → R 5 Phosphomevalonate + GDP + H+  (cytosol)
   Genes: ERG12

7. Mevalonate kinase  utp, EC 2.7.1.36
   R Mevalonate + UTP → R 5 Phosphomevalonate + H+ + UDP  (cytosol)
   Genes: ERG12

Genes: MVD1, HMG2, HMG1, ERG12, ERG8